One subsystem of AGORA2 Burkholderia cenocepacia PC184, a genome-scale metabolic model of Burkholderia cenocepacia PC184, version 2.01: 14 reactions and 27 genes.

reaction | equation | compartment | EC | gene rule | PMID
1-pyrroline-5-carboxylate dehydrogenase | 1-Pyrroline-5-carboxylate + 2 H2O + NAD+ → L-glutamate + H+ + NADH | cytosol | 1.5.1.12 | BCPG_RS07855 | -
L-Alanine Transaminase | 2-Oxoglutarate + L-alanine ⇌ L-glutamate + Pyruvate | cytosol | 2.6.1.2 | - | -
L-Glutamate: 2-Amino-3-phosphonopropanoate aminotransferase | 3-Phosphonopyruvate + L-glutamate ⇌ 2-Oxoglutarate + Phosphonoalanine | cytosol | - | WP_023477026.1 | -
4-aminobutyrate transaminase | 4-Aminobutanoate + 2-Oxoglutarate → L-glutamate + Succinic semialdehyde | cytosol | 2.6.1.19 | BCPG_RS28475 or BCPG_RS25275 | -
Glutamine Synthetase | ATP + L-glutamate + Ammonium → ADP + L-glutamine + H+ + phosphate | cytosol | 6.3.1.2 | (BCPG_RS21080 or WP_012329373.1 or WP_006478351.1) or BCPG_RS13855 | -
glutaminase | L-glutamine + H2O → L-glutamate + Ammonium | cytosol | 1.4.1.13, 1.4.7.1, 3.5.1.2, 3.5.1.38, 4.3.3.6, 6.3.4.2, 6.3.5.2, 6.3.5.4, 6.3.5.5 | (BCPG_RS27155 or WP_027805820.1) or BCPG_RS12460 | -
Glutamate Decarboxylase | L-glutamate + H+ → 4-Aminobutanoate + CO2 | cytosol | 4.1.1.15 | BCPG_RS18770 or BCPG_RS12360 or WP_034174855.1 | -
glutamate dehydrogenase (NAD) | L-glutamate + H2O + NAD+ → 2-Oxoglutarate + H+ + NADH + Ammonium | cytosol | 1.4.1.4 | BCPG_RS15885 | -
D-alanine transaminase | 2-Oxoglutarate + D-alanine ⇌ D-Glutamate + Pyruvate | cytosol | 2.6.1.21 | BCPG_RS10030 | -
D-Glutamate hydro-lyase (cyclizing) | D-Glutamate ⇌ 5-Oxo-D-proline + H2O | cytosol | - | BCPG_RS03905 | -
glutamate racemase | D-Glutamate ⇌ L-glutamate | cytosol | 5.1.1.3 | (WP_006478314.1 or BCPG_RS13590) or (BCPG_RS09050 or BCPG_RS24375 or WP_034175088.1 or WP_034174344.1) | -
glutamate dehydrogenase (NADP) | L-glutamate + H2O + NADP+ ⇌ 2-Oxoglutarate + H+ + NADPH + Ammonium | cytosol | 1.4.1.4 | BCPG_RS05770 | -
L-Glutamate:NADP+ oxidoreductase (transaminating) | 2 L-glutamate + NADP+ ⇌ 2-Oxoglutarate + L-glutamine + H+ + NADPH | cytosol | 1.4.1.13 | BCPG_RS07000 and (BCPG_RS07005 or BCPG_RS02500) | -
1-pyrroline-5-carboxylate dehydrogenase | L-Glutamate 5-semialdehyde + H2O + NAD+ → L-glutamate + 2 H+ + NADH | cytosol | 1.5.1.12 | BCPG_RS07855 | -

Subsystem: Glutamate metabolism